Biosynthesis of cofactors - Mycoplasmopsis verecunda
KEGG pathway mver01240
Organism: Mycoplasmopsis verecunda (Prokaryotes > Bacteria > Mycoplasmatota > Mycoplasmopsis)
Genes are placed on KEGG's reference pathway by orthology. The organism may not use every step.
Class: Pathway map

## C1-unit interconversion, prokaryotes (module M00140, partly present)
Step 1: Tetrahydrofolate => 5,10-Methylenetetrahydrofolate. 5,10-Methylenetetrahydrofolate + Glycine + H2O <=> Tetrahydrofolate + L-Serine (R00945, EC 2.1.2.1). Catalysed by glycine hydroxymethyltransferase: glyA (SAM46_02040).
Step 2: 5,10-Methylenetetrahydrofolate <=> 5,10-Methenyltetrahydrofolate. 5,10-Methylenetetrahydrofolate + NADP+ <=> 5,10-Methenyltetrahydrofolate + NADPH (R01220, EC 1.5.1.5). Catalysed by methylenetetrahydrofolate dehydrogenase (NADP+) / methenyltetrahydrofolate cyclohydrolase: SAM46_02970.
Step 3: 5,10-Methenyltetrahydrofolate <=> 10-Formyltetrahydrofolate. 5,10-Methenyltetrahydrofolate + H2O <=> 10-Formyltetrahydrofolate + H+ (R01655, EC 3.5.4.9). Catalysed by methylenetetrahydrofolate dehydrogenase (NADP+) / methenyltetrahydrofolate cyclohydrolase: SAM46_02970.
Step 4: 10-Formyltetrahydrofolate => Tetrahydrofolate. Reaction R00943. No gene is listed for this step.

## Further reactions
  L-Glutamate => L-Glutamyl-tRNA(Glu). tRNA(Glu) + L-Glutamate + ATP <=> L-Glutamyl-tRNA(Glu) + Diphosphate + AMP (R05578, EC 6.1.1.24). Catalysed by nondiscriminating glutamyl-tRNA synthetase: gltX (SAM46_03050).
  5-Amino-6-(5'-phospho-D-ribitylamino)uracil => 5-Amino-6-(1-D-ribitylamino)uracil. 5-Amino-6-(5'-phospho-D-ribitylamino)uracil + H2O <=> 5-Amino-6-(1-D-ribitylamino)uracil + Orthophosphate (R07280, EC 3.1.3.104). Catalysed by 5-amino-6-(5-phospho-D-ribitylamino)uracil phosphatase: SAM46_02815.
  Riboflavin => FMN. ATP + Riboflavin <=> ADP + FMN (R00549, EC 2.7.1.26). Catalysed by riboflavin kinase / FMN adenylyltransferase: SAM46_00695.
  FMN => FAD. ATP + FMN <=> Diphosphate + FAD (R00161, EC 2.7.7.2). Catalysed by riboflavin kinase / FMN adenylyltransferase: SAM46_00695.
  Adenylyl-[sulfur-carrier protein] => Thiocarboxy-[sulfur-carrier protein]. [Enzyme]-S-sulfanylcysteine + Adenylyl-[sulfur-carrier protein] + Reduced acceptor <=> AMP + Thiocarboxy-[sulfur-carrier protein] + [Enzyme]-cysteine + Acceptor (R07461, EC 2.8.1.4). Catalysed by tRNA uracil 4-sulfurtransferase: thiI (SAM46_03280).
  Nicotinate D-ribonucleotide => Deamino-NAD+. ATP + Nicotinate D-ribonucleotide <=> Diphosphate + Deamino-NAD+ (R03005, EC 2.7.7.18). Catalysed by nicotinate-nucleotide adenylyltransferase: SAM46_01825.
  Deamino-NAD+ => NAD+. ATP + Deamino-NAD+ + Ammonia <=> AMP + Diphosphate + NAD+ (R00189, EC 6.3.1.5). Catalysed by NAD+ synthase: nadE (SAM46_01465).
  Pantetheine 4'-phosphate => Dephospho-CoA. ATP + Pantetheine 4'-phosphate <=> Diphosphate + Dephospho-CoA (R03035, EC 2.7.7.3). Catalysed by pantetheine-phosphate adenylyltransferase: coaD (SAM46_00465).
  Dephospho-CoA => CoA. ATP + Dephospho-CoA <=> ADP + CoA (R00130, EC 2.7.1.24). Catalysed by dephospho-CoA kinase: SAM46_01750.
  3-Aminopropanal => beta-Alanine. 3-Aminopropanal + NAD+ + H2O <=> beta-Alanine + NADH + H+ (R00904, EC 1.2.1.3). Catalysed by aldehyde dehydrogenase (NAD+): SAM46_00200.
  AMP => ADP. ATP + AMP <=> 2 ADP (R00127, EC 2.7.4.3). Catalysed by adenylate kinase: SAM46_00420.
  UMP <=> UDP. ATP + UMP <=> ADP + UDP (R00158, EC 2.7.4.22). Catalysed by uridylate kinase: pyrH (SAM46_02810).
  L-Methionine => S-Adenosyl-L-methionine. Orthophosphate + Diphosphate + S-Adenosyl-L-methionine <=> ATP + L-Methionine + H2O (R00177, EC 2.5.1.6). Catalysed by S-adenosylmethionine synthetase: metK (SAM46_02030).
  Nicotinate => Nicotinate D-ribonucleotide. Nicotinate D-ribonucleotide + Diphosphate + ADP + Orthophosphate <=> Nicotinate + 5-Phospho-alpha-D-ribose 1-diphosphate + ATP + H2O + H+ (R01724, EC 6.3.4.21). Catalysed by nicotinate phosphoribosyltransferase: SAM46_02230.
